Transport, in Yarrowia lipolytica
Subsystem of Genome-scale model of Yarrowia lipolytica W29 (yhong075-sketch/iyali26_gem), a genome-scale metabolic model of Yarrowia lipolytica. It holds 3 reactions.

1. Succinyl-CoA transport
   succinyl-CoA [mitochondria] <=> Succinyl-CoA [cytoplasm] + 5 H+_p+1 [cytoplasm]
   MetaNetX MNXR179885

2. 3-Methylbutanoyl-CoA transport
   3-methylbutanoyl-CoA [mitochondria] <=> 3-Methylbutanoyl-CoA [cytoplasm] + 4 H+_p+1 [cytoplasm]
   MetaNetX MNXR100894

3. 3-Methylcrotonyl-CoA transport
   3-methylcrotonyl-CoA [mitochondria] <=> 3-Methylcrotonyl-CoA [cytoplasm]